Fatty Acid Degradation in [Eubacterium] ramulus 2 (metagenomic species pangenome msp_0464)
Subsystem of Gut microbiome atlas model msp_0464, a genome-scale metabolic model of [Eubacterium] ramulus 2 (metagenomic species pangenome msp_0464). It holds 11 reactions.
The model file names no subsystems; reactions are grouped by the subsystem or pathway that their identifiers have in BiGG, VMH, KEGG or MetaCyc, so a group may be only a fragment of its pathway.

reaction | equation | compartment | EC | gene rule | PMID
rxn00178: Acetyl-CoA:acetyl-CoA C-acetyltransferase | CoA + Acetoacetyl-CoA => 2 Acetyl-CoA | cytosol | 2.3.1.16, 2.3.1.9 | - | -
rxn00946: Palmitoyl-CoA:oxygen 2-oxidoreductase | FADH2 + (2E)-Hexadecenoyl-CoA => FAD + Palmitoyl-CoA | cytosol | 1.3.3.6, 1.3.99.3, 1.3.99.13, 1.3.99.- | - | -
rxn02167: (S)-3-Hydroxybutanoyl-CoA hydro-lyase | (S)-3-Hydroxybutyryl-CoA <=> H2O + Crotonyl-CoA | cytosol | 4.2.1.17 | - | -
rxn00872: Butanoyl-CoA:oxygen 2-oxidoreductase | Crotonyl-CoA + FADH2 => FAD + Butyryl-CoA | cytosol | 1.3.3.6, 1.3.99.2, 1.3.99.3, 1.3.99.- | - | -
rxn02679: Octanoyl-CoA:oxygen 2-oxidoreductase | FADH2 + (2E)-Octenoyl-CoA => FAD + Octanoyl-CoA | cytosol | 1.3.3.6, 1.3.99.3, 1.3.99.13, 1.3.99.- | - | -
rxn02720: Lauroyl-CoA:(acceptor) 2,3-oxidoreductase | FADH2 + (2E)-Dodecenoyl-CoA => FAD + Lauroyl-CoA | cytosol | 1.3.3.6, 1.3.99.3, 1.3.99.13, 1.3.99.- | - | -
rxn02803: Tetradecanoyl-CoA:(acceptor) 2,3-oxidoreductase | FADH2 + (2E)-Tetradecenoyl-CoA => FAD + Myristoyl-CoA | cytosol | 1.3.3.6, 1.3.99.3, 1.3.99.13, 1.3.99.- | - | -
rxn03251: Hexanoyl-CoA:(acceptor) 2,3-oxidoreductase | FADH2 + (2E)-Hexenoyl-CoA => FAD + Hexanoyl-CoA | cytosol | 1.3.3.6, 1.3.99.2, 1.3.99.3, 1.3.99.13, 1.3.99.- | - | -
rxn03253: Decanoyl-CoA:(acceptor) 2,3-oxidoreductase | FADH2 + (2E)-Decenoyl-CoA => FAD + Decanoyl-CoA | cytosol | 1.3.3.6, 1.3.99.3, 1.3.99.13, 1.3.99.- | - | -
rxn05871: primary_alcohol:NAD+ oxidoreductase | NADH + H+ + RCHO => NAD + 1-Alcohol | cytosol | 1.1.1.1, 1.1.1.71 | - | -
rxn06071: Rubredoxin:NAD+ oxidoreductase | NAD + Reduced rubredoxin <=> NADH + H+ + Oxidized rubredoxin | cytosol | 1.18.1.1, 1.18.1.4 | - | -